Transport, Inner Membrane in an organism or community that the file does not name
Subsystem of bin44.fa_assembly.RAST.mdl (vicru93/Community-scale-metabolic-modelling-in-AD), a genome-scale metabolic model of an organism or community that the file does not name. It holds 15 reactions and 18 genes.
The model file names no subsystems; reactions are grouped by the subsystem or pathway that their identifiers have in BiGG, VMH, KEGG or MetaCyc, so a group may be only a fragment of its pathway.

1. D-glucosamine transport via PEP:Pyr PTS (rxn05569_c0)
   Phosphoenolpyruvate [cytosol] + GLUM [extracellular space] <-> Pyruvate [cytosol] + D-Glucosamine phosphate [cytosol]
   Genes: bin44.fa_assembly.RAST.CDS.770_mRNA and bin44.fa_assembly.RAST.CDS.770

2. mannitol transport via PEP:Pyr PTS (rxn05617_c0)
   Phosphoenolpyruvate [cytosol] + D-Mannitol [extracellular space] <-> Pyruvate [cytosol] + D-mannitol-1-phosphate [cytosol]
   Genes: bin44.fa_assembly.RAST.CDS.770_mRNA and bin44.fa_assembly.RAST.CDS.770

3. N-Acetyl-D-glucosamine transport via PEP:Pyr PTS (rxn05485_c0)
   Phosphoenolpyruvate [cytosol] + N-Acetyl-D-glucosamine [extracellular space] <-> Pyruvate [cytosol] + N-Acetyl-D-glucosamine 6-phosphate [cytosol]
   Genes: bin44.fa_assembly.RAST.CDS.770_mRNA and bin44.fa_assembly.RAST.CDS.770

4. arbutin transport via PEP:Pyr PTS (rxn05501_c0)
   Phosphoenolpyruvate [cytosol] + Ursin [extracellular space] <-> Pyruvate [cytosol] + Arbutin-6P [cytosol]
   Genes: bin44.fa_assembly.RAST.CDS.770_mRNA and bin44.fa_assembly.RAST.CDS.770

5. D-mannose transport via PEP:Pyr PTS (rxn05610_c0)
   Phosphoenolpyruvate [cytosol] + D-Mannose [extracellular space] <-> Pyruvate [cytosol] + D-mannose-6-phosphate [cytosol]
   Genes: bin44.fa_assembly.RAST.CDS.770_mRNA and bin44.fa_assembly.RAST.CDS.770

6. trehalose transport via PEP:Pyr PTS (rxn02005_c0)
   Phosphoenolpyruvate [cytosol] + TRHL [extracellular space] <-> Pyruvate [cytosol] + Trehalose 6-phosphate [cytosol]
   Genes: bin44.fa_assembly.RAST.CDS.770_mRNA and bin44.fa_assembly.RAST.CDS.770

7. nonpolar-amino-acid-transporting ATPase (rxn05161_c0), EC 3.6.3.22
   H2O [cytosol] + ATP [cytosol] + L-Leucine [extracellular space] -> ADP [cytosol] + Phosphate [cytosol] + H+ [cytosol] + L-Leucine [cytosol]
   Genes: bin44.fa_assembly.RAST.CDS.259_mRNA and bin44.fa_assembly.RAST.CDS.259

8. oligopeptide-transporting ATPase (rxn05539_c0), EC 3.6.3.23
   H2O [cytosol] + ATP [cytosol] + Cys-Gly [extracellular space] -> ADP [cytosol] + Phosphate [cytosol] + H+ [cytosol] + Cys-Gly [cytosol]
   Genes: bin44.fa_assembly.RAST.CDS.1164 and bin44.fa_assembly.RAST.CDS.1164_mRNA

9. melibiose transport in via symport (rxn05612_c0)
   H+ [extracellular space] + Melibiose [extracellular space] <-> H+ [cytosol] + Melibiose [cytosol]
   Genes: bin44.fa_assembly.RAST.CDS.1000_mRNA and bin44.fa_assembly.RAST.CDS.1000

10. Maltose-ABC transport (rxn05170_c0), EC 3.6.3.18, 3.6.3.19
   H2O [cytosol] + ATP [cytosol] + Maltose [extracellular space] -> ADP [cytosol] + Phosphate [cytosol] + H+ [cytosol] + Maltose [cytosol]
   Genes: (bin44.fa_assembly.RAST.CDS.1137_mRNA and bin44.fa_assembly.RAST.CDS.1137 and bin44.fa_assembly.RAST.CDS.1138 and bin44.fa_assembly.RAST.CDS.1138_mRNA) or (bin44.fa_assembly.RAST.CDS.1706 and bin44.fa_assembly.RAST.CDS.1706_mRNA)

11. D-glucose transport via PEP:Pyr PTS (rxn05226_c0)
   D-Glucose [extracellular space] + Phosphoenolpyruvate [cytosol] -> Pyruvate [cytosol] + D-glucose-6-phosphate [cytosol]
   Genes: bin44.fa_assembly.RAST.CDS.770_mRNA and bin44.fa_assembly.RAST.CDS.770

12. Adenosylcobalamin transport via ABC system (periplasm) (rxn08070_c0), EC 3.6.3.33
   H2O [cytosol] + ATP [cytosol] + Calomide [extracellular space] -> ADP [cytosol] + Phosphate [cytosol] + H+ [cytosol] + Calomide [cytosol]
   Genes: bin44.fa_assembly.RAST.CDS.793 and bin44.fa_assembly.RAST.CDS.789 and bin44.fa_assembly.RAST.CDS.88 and bin44.fa_assembly.RAST.CDS.87

13. Cob(1)alamin transport via ABC system (periplasm) (rxn08192_c0), EC 3.6.3.33
   H2O [cytosol] + ATP [cytosol] + Cbl [extracellular space] -> ADP [cytosol] + Phosphate [cytosol] + H+ [cytosol] + Cbl [cytosol]
   Genes: bin44.fa_assembly.RAST.CDS.793 and bin44.fa_assembly.RAST.CDS.789 and bin44.fa_assembly.RAST.CDS.88 and bin44.fa_assembly.RAST.CDS.87

14. formate transport in via proton symport (rxn05559_c0)
   Formate [extracellular space] + H+ [extracellular space] <-> Formate [cytosol] + H+ [cytosol]

15. (R)-Propane-1,2-diol transport via diffusion (extracellular to periplasm) (rxn07919_c0)
   (R)-1,2-Propanediol [cytosol] <-> (R)-1,2-Propanediol [extracellular space]